TBepi4208 (celawson87/reverseEcology): Alanine, aspartate and glutamate metabolism
Organism: an organism or community that the file does not name
5 reactions and 8 genes.
The model file names no subsystems; reactions are grouped by the subsystem or pathway that their identifiers have in BiGG, VMH, KEGG or MetaCyc, so a group may be only a fragment of its pathway.

1. N-(L-Argininosuccinate) arginie-lyase (rxn00802_c), EC 4.3.2.1
   L-Argininosuccinate <=> L-Arginine + Fumarate  (cytosol)
   Genes: TBepi4208_CDS_870

2. L-Aspartic acid:oxygen oxidoreductase (deaminating) (rxn00262_c), EC 1.4.3.16, 1.4.3.2
   H2O + O2 + L-Aspartate => NH3 + H2O2 + Oxaloacetate  (cytosol)
   Genes: TBepi4208_CDS_582

3. L-Glutamine:D-fructose-6-phosphate aminotransferase (hexose (rxn00555_c), EC 2.6.1.16
   L-Glutamine + D-fructose-6-phosphate <=> L-Glutamate + D-Glucosamine phosphate  (cytosol)
   Genes: TBepi4208_CDS_221

4. L-Glutamate:NADP+ oxidoreductase (transaminating) (rxn00085_c), EC 1.4.1.13
   NADP + 2 L-Glutamate <=> NADPH + 2-Oxoglutarate + L-Glutamine + H+  (cytosol)
   Genes: TBepi4208_CDS_137 and (TBepi4208_CDS_135 or TBepi4208_CDS_136)

5. 4-Aminobutanoate:2-oxoglutarate aminotransferase (rxn01204_c), EC 2.6.1.19
   2-Oxoglutarate + GABA <=> L-Glutamate + 4-Oxobutanoate  (cytosol)
   Genes: TBepi4208_CDS_675 or TBepi4208_CDS_674